Phenylalanine metabolism - Selenomonas sp. oral taxon 136
KEGG pathway selo00360
Organism: Selenomonas sp. oral taxon 136 (Prokaryotes > Bacteria > other Bacillota > Selenomonas)
Projected from a reference pathway through KEGG orthologs, so not all of it need apply to this organism.
Class: Metabolism > Amino acid metabolism

Reactions:
- Phenylacetic acid => Phenylacetyl-CoA. ATP + Phenylacetic acid + CoA <=> AMP + Diphosphate + Phenylacetyl-CoA (R02539, EC 6.2.1.30). Catalysed by phenylacetate-CoA ligase: AXE86_10410.
- 2-(1,2-Epoxy-1,2-dihydrophenyl)acetyl-CoA <=> 2-Oxepin-2(3H)-ylideneacetyl-CoA (R09837, EC 5.3.3.18). Catalysed by 2-(1,2-epoxy-1,2-dihydrophenyl)acetyl-CoA isomerase: AXE86_09890.
- 3-Oxo-5,6-dehydrosuberyl-CoA => 5-Carboxy-2-pentenoyl-CoA. 3-Oxo-5,6-dehydrosuberyl-CoA + CoA <=> 5-Carboxy-2-pentenoyl-CoA + Acetyl-CoA (R09839, EC 2.3.1.223). Catalysed by 2-(1,2-epoxy-1,2-dihydrophenyl)acetyl-CoA isomerase: AXE86_09890.
- Phenylpyruvate <=> L-Phenylalanine. L-Phenylalanine + 2-Oxoglutarate <=> Phenylpyruvate + L-Glutamate (R00694, EC 2.6.1.1, 2.6.1.9). Catalysed by histidinol-phosphate aminotransferase: AXE86_11240; aspartate aminotransferase: AXE86_01630.
